OptFlux repository model iMLTC806cdf: Glycine, serine and threonine metabolism
Organism: Clostridioides difficile 630
25 reactions.

reaction | equation | compartment | EC | gene rule | PMID
ID_494: aspartate kinase | ATP + L-aspartate → ADP + L-aspartyl-4-phosphate | cytosol | 2.7.2.4 | - | -
ID_52: aspartate-semialdehyde dehydrogenase | H+ + NADPH + L-aspartyl-4-phosphate → phosphate + NADP+ + L-aspartate-semialdehyde | cytosol | 1.2.1.11 | - | -
ID_165: homoserine dehydrogenase (NADP+) | H+ + NADPH + L-aspartate-semialdehyde → NADP+ + L-homoserine | cytosol | 1.1.1.3 | - | -
ID_385: homoserine kinase | ATP + L-homoserine → ADP + O-phospho-L-homoserine | cytosol | 2.7.1.39 | - | -
ID_240: threonine synthase | H2O + O-phospho-L-homoserine → phosphate + L-threonine | cytosol | 4.2.3.1 | - | -
ID_556: threonine aldolase | L-threonine → glycine + acetaldehyde | cytosol | 4.1.2.5 | - | -
ID_751: Glycine dehydrogenase (aminomethyl-transferring) | glycine + H-Gcv-protein-(lipoyl)lysine → CO2 + H-protein-S-(aminomethyldihydrolipoyl)lysine | cytosol | 1.4.4.2 | - | -
ID_143: glycine hydroxymethyltransferase | tetrahydrofolate + L-serine ⇌ H2O + 5,10-methylenetetrahydrofolate + glycine | cytosol | 2.1.2.1 | - | -
ID_694: succinyl-CoA:glycine C-succinyltransferase | succinyl-CoA + glycine ⇌ CoA + CO2 + 5-aminolevulinate | cytosol | 2.3.1.37 | - | -
ID_625: L-threonine:NAD+ oxidoreductase | NAD+ + L-threonine → NADH + H+ + 2-amino-3-oxobutanoate | cytosol | 1.1.1.103 | - | -
ID_249: 2-amino-3-oxobutanoate CoA-ligase | CoA + 2-amino-3-oxobutanoate → acetyl-CoA + glycine | cytosol | 2.3.1.29 | - | -
ID_330: L-threonine dehydratase | L-threonine → ammonia + 2-oxobutanoate | cytosol | 4.3.1.19 | - | -
ID_132: homoserine dehydrogenase (NAD+) | NADH + H+ + L-aspartate-semialdehyde → NAD+ + L-homoserine | cytosol | 1.1.1.3 | - | -
ID_536: L-cysteinylglycine dipeptidase | H2O + cys-gly → glycine + L-cysteine | cytosol | 3.4.11.1 | - | -
ID_293: choline dehydrogenase (NADP+) | NADP+ + choline → H+ + NADPH + betaine aldehyde | cytosol | 1.1.99.1 | - | -
ID_130: betaine aldehyde:NAD+ oxidoreductase | H2O + NAD+ + betaine aldehyde → NADH + 2 H+ + glycine betaine | cytosol | 1.2.1.8 | - | -
ID_124: 2-O-(6-phospho-alpha-D-mannosyl)-D-glycerate 6-phosphomannohydrolase | H2O + 2-O-(6-phospho-alpha-D-mannosyl)-D-glycerate ⇌ D-mannose 6-phosphate + D-glycerate | cytosol | 3.2.1.170 | - | -
ID_609: glycerate kinase | ATP + D-glycerate → ADP + 3-phospho-D-glycerate | cytosol | 2.7.1.31 | - | -
ID_452: phosphoglycerate dehydrogenase | NAD+ + 3-phospho-D-glycerate → NADH + H+ + 3-phospho-hydroxypyruvate | cytosol | 1.1.1.95 | - | -
ID_665: 3-phospho-L-serinephosphoserine transaminase | L-glutamate + 3-phospho-hydroxypyruvate → 2-oxoglutarate + 3-phospho-L-serine | cytosol | 2.6.1.52 | - | -
ID_283: phosphoserine phosphatase | H2O + 3-phospho-L-serine → phosphate + L-serine | cytosol | 3.1.3.3 | - | -
ID_743: serine racemase | L-serine ⇌ D-serine | cytosol | 5.1.1.18 | - | -
ID_501: D-serine ammonia-lyase | D-serine → pyruvate + ammonia | cytosol | 4.3.1.18 | - | -
ID_320: L-serine ammonia-lyase | L-serine → pyruvate + ammonia | cytosol | 4.3.1.17 | - | -
ID_729: choline dehydrogenase (NAD+) | NAD+ + choline → NADH + H+ + betaine aldehyde | cytosol | 1.1.99.1 | - | -